One subsystem of KBase model GCF_001005905.1, a genome-scale metabolic model of Salinicoccus halodurans: 6 reactions and 14 genes.
The model file names no subsystems; reactions are grouped by the subsystem or pathway that their identifiers have in BiGG, VMH, KEGG or MetaCyc, so a group may be only a fragment of its pathway.

- H+ [extracellular space] + Nitrite [extracellular space] <-> H+ [cytosol] + Nitrite [cytosol]. nitrite transport in via proton symport, reversible, encoded by AAT16_RS01575.
- H2O [cytosol] + ATP [cytosol] + Cd2+ [cytosol] -> ADP [cytosol] + Phosphate [cytosol] + H+ [cytosol] + Cd2+ [extracellular space]. Cadmium-translocating P-type ATPase (EC 3.6.3.3, 3.6.3.46, 3.A.3.-.-), encoded by AAT16_RS14075 and AAT16_RS01700 and AAT16_RS12095 and AAT16_RS13960 and AAT16_RS12080 and AAT16_RS01510.
- H2O [cytosol] + ATP [cytosol] + Phosphate [extracellular space] <-> ADP [cytosol] + 2 Phosphate [cytosol] + H+ [cytosol]. phosphate-transporting ATPase (EC 3.6.3.27, 3.A.1.7.-, 7.3.2.1), encoded by AAT16_RS06995 and AAT16_RS07005 and AAT16_RS07000 and AAT16_RS06990.
- H2O [cytosol] + ATP [cytosol] + Zn2+ [extracellular space] -> ADP [cytosol] + Phosphate [cytosol] + Zn2+ [cytosol] + H+ [cytosol]. zinc transport via ABC system (EC 3.A.1.15.-, 7.2.2.s), encoded by AAT16_RS06950 and AAT16_RS06955 and AAT16_RS01750.
- H2O [cytosol] + ATP [cytosol] + fe3 [extracellular space] -> ADP [cytosol] + Phosphate [cytosol] + H+ [cytosol] + fe3 [cytosol]. ATP phosphohydrolase (ferric-ion-transporting) (EC 3.6.3.30, 7.2.2.e), no gene assigned.
- H2O [cytosol] + ATP [cytosol] + Hg2+ [cytosol] -> ADP [cytosol] + Phosphate [cytosol] + H+ [cytosol] + Hg2+ [extracellular space]. Mercury (Hg+2) ABC transporter, encoded by AAT16_RS14075 and AAT16_RS01700 and AAT16_RS12095 and AAT16_RS13960 and AAT16_RS12080 and AAT16_RS01510.

Subsystem: Inorganic Ion Transport and Metabolism